One subsystem of tarmodel019D (hongzhonglu/AlphaGEM), a genome-scale metabolic model of an organism or community that the file does not name: 9 reactions and 4 genes.
The model file names no subsystems; reactions are grouped by the subsystem or pathway that their identifiers have in BiGG, VMH, KEGG or MetaCyc, so a group may be only a fragment of its pathway.

reaction | equation | compartment | EC | gene rule | PMID
phytoene synthase;prephytoene diphosphate synthase;prephytoene-diphosphate synthase;prephytoene synthase | 2 Geranylgeranyl diphosphate => Diphosphate + prephytoenediphosphate | cytosol | 2.5.1.32, 2.5.1.99 | 2_1384 or 2_1530 | -
phytoene synthase | prephytoenediphosphate => 15-cis-phytoene + Diphosphate | cytosol | - | 2_1384 or 2_1530 | -
phytoene desaturase;all-trans-phytoene desaturase;15-cis-phytoene desaturase | 15-cis-phytoene + Hydrogen-acceptor => all-transphytofluene + Hydrogen-donor | cytosol | - | 3_4486 | -
all-trans phytofluene desaturase | Hydrogen-acceptor + all-transphytofluene => Hydrogen-donor + all-trans-zeta-carotene | cytosol | - | 3_4486 | -
diapolycopene oxygenase | all-trans-4,4'-diapolycopene + 4 Hydrogen-donor + 4 O2 => 4,4'-diapolycopenedial + 4 Hydrogen-acceptor + 6 H2O | cytosol | 1.14.99.44 | 3_4486 | -
zeta-carotene desaturase;all-trans-zeta-carotene desaturase | Hydrogen-acceptor + all-trans-zeta-carotene => Hydrogen-donor + all-transneurosporene | cytosol | - | 3_4486 or 3_4486 | -
Neurosporene, hydrogen-donor:oxygen oxidoreductase | Hydrogen-donor + all-transneurosporene + O2 => Hydrogen-acceptor + 2 H2O + all-trans-lycopene | cytosol | 1.3.5.6, 1.3.99.26, 1.3.99.30, 1.3.99.31 | 3_4486 or 3_4486 | -
lycopene beta cyclase;lycopene beta-cyclase;trans lycopene beta- cyclase;trans -lycopene beta-cyclase | all-trans-lycopene => gamma-carotene | cytosol | 5.5.1.19 | 3_543 | -
lycopene beta cyclase;gamma-carotene beta-cyclase;gamma-carotene beta- cyclase | gamma-carotene => all-trans-beta-carotene | cytosol | 5.5.1.19 | 3_543 | -

Genes: 3_4486, 3_543, 2_1384, 2_1530

Subsystem: Carotenoid biosynthesis